SRR9205838.asm1 (Gibbons-Lab/2021_microbiome_course_data): Butanoate metabolism
Organism: an organism or community that the file does not name
17 reactions and 17 genes.
The model file names no subsystems; reactions are grouped by the subsystem or pathway that their identifiers have in BiGG, VMH, KEGG or MetaCyc, so a group may be only a fragment of its pathway.

1. AAAN
   Acetaldehyde + Acetyl-CoA + H+ + NADH <=> S-acetoin + CoA + NAD+  (cytosol)
   Genes: k141_105_66 and k141_105_69

2. Alcohol dehydrogenase (butanol) NADP depnedent, EC 1.1.1.-, 1.1.1.1, 1.1.1.188, 1.1.1.2, 1.1.1.21
   Butanol + NADP+ => Butanal + H+ + NADPH  (cytosol)
   Genes: k141_57_92

3. Butanol synthase, EC 1.1.1.-
   Butanal + H+ + NADH <=> 1-Butanol + NAD+  (cytosol)
   Genes: k141_107_16 or k141_57_18 or k141_57_92 or k141_60_632 or k141_7_6

4. Butanol synthase (NADPH), EC 1.1.1.-, 1.1.1.1, 1.1.1.188, 1.1.1.2, 1.1.1.21
   Butanal + H+ + NADPH => 1-Butanol + NADP+  (cytosol)
   Genes: k141_57_92

5. 3-HYDROXYBUTYRATE-DEHYDROGENASE-RXN, EC 1.1.1.30
   (R)-3-Hydroxybutanoate + NAD+ <=> Acetoacetate + H+ + NADH  (cytosol)
   Genes: k141_107_16 or k141_134_72

6. R R  butanediol dehydrogenase, EC 1.1.1.4
   R R 2 3 Butanediol + NAD+ <=> R Acetoin + H+ + NADH  (cytosol)
   Genes: k141_113_163 or k141_60_615

7. Acetoin dehydrogenase, EC 1.1.1.303
   R Acetoin + NAD+ => Diacetyl + H+ + NADH  (cytosol)
   Genes: k141_134_72 or k141_60_615

8. ACTD_1
   Diacetyl + NADH + H+ => R Acetoin + NAD+  (cytosol)
   Genes: k141_156_26

9. Acetoin dehydrogenase
   R Acetoin + NADP+ => Diacetyl + H+ + NADPH  (cytosol)
   Genes: k141_134_72 or k141_60_615

10. SAOR
   Diacetyl + NADH + H+ => S-acetoin + NAD+  (cytosol)
   Genes: k141_156_26

11. Butyrate kinase, EC 2.7.2.7
   ATP + Butyrate (n-C4:0) <=> ADP + Butanoyl phosphate  (cytosol)
   Genes: k141_114_3

12. Phosphate butyryltransferase, EC 2.3.1.19
   Butanoyl-CoA + Phosphate <=> Butanoyl phosphate + CoA  (cytosol)
   Genes: k141_114_4 or k141_25_71

13. HCO3 equilibration reaction, EC 4.2.1.1
   CO2 + H2O <=> H+ + Bicarbonate  (cytosol)
   Genes: k141_145_362 or k141_7_54 (can also be spontaneous)

14. T2ECR
   Crotonoyl-CoA + H+ + NADPH => Butanoyl-CoA + NADP+  (cytosol)
   Genes: k141_34_28

15. BNOCA
   Butanoyl-CoA + H+ + NADPH => Butanal + CoA + NADP+  (cytosol)
   Genes: k141_57_92

16. Butyryl-coA reductase (NADH), EC 1.2.1.10, 1.2.1.57, 1.2.1.87
   Butanoyl-CoA + H+ + NADH => Butanal + CoA + NAD+  (cytosol)
   Genes: k141_57_92

17. VACOAI_2
   4 H+ + Vinylacetyl-CoA <=> Crotonyl-CoA  (cytosol)